Andres (Talon-Jost/SynCom): L-lysine biosynthesis IV
Organism: an organism or community that the file does not name
14 reactions and 4 genes.

1. acetyl-CoA:2-oxoglutarate C-acetyltransferase (thioester-hydrolysing, carboxymethyl forming), EC 2.3.3.14, 4.1.3.21
   H+ + CoA + Homocitrate <=> H2O + 2-Oxoglutarate + Acetyl-CoA  (cytosol)

2. N6-(L-1,3-Dicarboxypropyl)-L-lysine:NAD+ oxidoreductase (L-lysine-forming), EC 1.5.1.7
   H2O + NAD + Saccharopine <=> H+ + NADH + 2-Oxoglutarate + L-Lysine  (cytosol)
   Genes: gnl_DSMZ_unitig_0_quiver_consensus_4103804_4104985

3. L-2-Aminoadipate:2-oxoglutarate aminotransferase, EC 2.6.1.39
   2-Oxoglutarate + L-2-Aminoadipate <=> L-Glutamate + 2-Oxoadipate  (cytosol)
   Genes: gnl_DSMZ_unitig_0_quiver_consensus_5027298_5026210

4. N6-(L-1,3-Dicarboxypropyl)-L-lysine:NADP+ oxidoreductase, EC 1.5.1.10
   H2O + NADP + Saccharopine <=> H+ + L-Glutamate + NADPH + 2-Aminoadipate 6-semialdehyde  (cytosol)
   Genes: gnl_DSMZ_unitig_0_quiver_consensus_4104248_4105003

5. Isocitrate:NAD+ oxidoreductase (decarboxylating), EC 1.1.1.87, 1.1.1.286
   NAD + Isocitrate => CO2 + NADH + 2-Oxoglutarate  (cytosol)
   Genes: gnl_DSMZ_unitig_0_quiver_consensus_4193480_4192416

6. (1R,2S)-1-hydroxybutane-1,2,4-tricarboxylate:NAD+ oxidoreductase (decarboxylating), EC 1.1.1.87, 1.1.1.286
   NAD + Homoisocitrate => CO2 + NADH + 2-Oxoadipate  (cytosol)
   Genes: gnl_DSMZ_unitig_0_quiver_consensus_4193480_4192416

7. 2-Hydroxybutane-1,2,4-tricarboxylate hydro-lyase, EC 4.2.1.114
   Homocitrate <=> H2O + cis-Homoaconitate  (cytosol)

8. Homoisocitrate hydro-lyase, EC 4.2.1.36
   Homoisocitrate <=> H2O + cis-Homoaconitate  (cytosol)

9. (R)-(homo)2citrate dehydratase, EC 4.2.1.114
   (R)-(homo)2citrate <=> H2O + cis-(homo)2aconitate  (cytosol)

10. cis-(homo)2aconitate hydrolase, EC 4.2.1.114
   H2O + cis-(homo)2aconitate <=> (-)threo-iso(homo)2citrate  (cytosol)

11. (R)-(homo)3citrate dehydratase, EC 4.2.1.114
   (R)-(homo)3citrate <=> H2O + cis-(homo)3aconitate  (cytosol)

12. cis-(homo)3aconitate hydrolase, EC 4.2.1.114
   H2O + cis-(homo)3aconitate <=> (-)threo-iso(homo)3citrate  (cytosol)

13. Isocitrate:NAD+ oxidoreductase (decarboxylating), EC 1.1.1.87, 1.1.1.286
   NAD + D-threo-Isocitric acid => CO2 + NADH + 2-Oxoglutarate  (cytosol)
   Genes: gnl_DSMZ_unitig_0_quiver_consensus_4193480_4192416

14. Isocitrate:NAD+ oxidoreductase (decarboxylating), EC 1.1.1.87, 1.1.1.286
   NAD + D-erythro-Isocitric acid => CO2 + NADH + 2-Oxoglutarate  (cytosol)
   Genes: gnl_DSMZ_unitig_0_quiver_consensus_4193480_4192416

Genes: gnl_DSMZ_unitig_0_quiver_consensus_4193480_4192416, gnl_DSMZ_unitig_0_quiver_consensus_4103804_4104985, gnl_DSMZ_unitig_0_quiver_consensus_5027298_5026210, gnl_DSMZ_unitig_0_quiver_consensus_4104248_4105003